De Novo Triacylglycerol Biosynthesis TG(15:0/18:3(6Z,9Z,12Z)/20:3(5Z,8Z,11Z)) (SMP0088930, PW089949)

Organism: Rattus norvegicus
Category: Metabolic

Steps
1. NADH + Dihydroxyacetone phosphate + Hydrogen Ion => NAD + Glycerol 3-phosphate; catalysed by Glycerol-3-phosphate dehydrogenase [NAD(+)], cytoplasmic (Gpd1l)
2. Pentadecanoyl-CoA + Glycerol 3-phosphate => Coenzyme A + LPA(15:0/0:0); catalysed by Glycerol-3-phosphate acyltransferase 2, mitochondrial (Gpat2)
3. Transport: LPA(15:0/0:0) [Mitochondrial Outer Membrane] => LPA(15:0/0:0) [Endoplasmic Reticulum Membrane]
4. LPA(15:0/0:0) + gamma-Linolenoyl-CoA => Coenzyme A + PA(15:0/18:3(6Z,9Z,12Z)); catalysed by 1-acylglycerol-3-phosphate O-acyltransferase 1
5. PA(15:0/18:3(6Z,9Z,12Z)) + Water => DG(15:0/18:3(6Z,9Z,12Z)/0:0) + Phosphate; catalysed by Lipin 2
6. DG(15:0/18:3(6Z,9Z,12Z)/0:0) + Meadoyl-CoA => Coenzyme A + TG(15:0/18:3(6Z,9Z,12Z)/20:3(5Z,8Z,11Z)); catalysed by Diacylglycerol O-acyltransferase (Dgat1)

Linked pathways
Glycolysis via Dihydroxyacetone phosphate

Proteins
Glycerol-3-phosphate dehydrogenase [NAD(+)] (Gpd1l, D3ZAP9); Glycerol-3-phosphate acyltransferase 2, mitochondrial (Gpat2, D3ZI76); 1-acylglycerol-3-phosphate O-acyltransferase 1; Lipin 2; Diacylglycerol O-acyltransferase 1 (Dgat1, Q9ERM3)

Metabolites
Coenzyme A; DG(15:0/18:3(6Z,9Z,12Z)/0:0); Dihydroxyacetone phosphate; Glycerol 3-phosphate; Hydrogen Ion; LPA(15:0/0:0); Meadoyl-CoA; NAD; NADH; PA(15:0/18:3(6Z,9Z,12Z)); Pentadecanoyl-CoA; Phosphate; TG(15:0/18:3(6Z,9Z,12Z)/20:3(5Z,8Z,11Z)); Water; gamma-Linolenoyl-CoA

Summary
A triglyceride (TG, triacylglycerol, TAG, or triacylglyceride) is an ester derived from glycerol and three fatty acids. Triglycerides are the main constituents of body fat in humans and other animals, as well as vegetable fat. They are also present in the blood to enable the bidirectional transference of adipose fat and blood glucose from the liver, and are a major component of human skin oils (Wikipedia). De novo biosynthesis of triglycerides is also known as the phosphatidic acid pathway, and it is mainly associated with the liver and adipose tissue. All membrane-localized enzymes are coloured dark green in the image. First, dihydroxyacetone phosphate (or glycerone phosphate) from glycolysis is used by the cytosolic enzyme glycerol-3-phosphate dehydrogenase [NAD(+)] to synthesize sn-glycerol 3-phosphate. Second, the mitochondrial outer membrane enzyme glycerol-3-phosphate acyltransferase esterifies an acyl-group to the sn-1 position of sn-glycerol 3-phosphate to form 1-acyl-sn-glycerol 3-phosphate (lysophosphatidic acid or LPA). The next three steps are localized to the endoplasmic reticulum membrane. The enzyme 1-acyl-sn-glycerol-3-phosphate acyltransferase converts LPA into phosphatidic acid (1,2-diacyl-sn-glycerol 3-phosphate) by esterifying an acyl-group to the sn-2 position of the glycerol backbone. Next, magnesium-dependent phosphatidate phosphatase catalyzes the conversion of phosphatidic acid into diacylglycerol. Last, the enzyme diacylglycerol O-acyltransferase synthesizes triacylglycerol from diacylglycerol and a fatty acyl-CoA.